Lactobacillus reuteri strain IRT (Tjmoutinho/Lactobacillus): Reactions with no subsystem (part 1 of 2)
Organism: Limosilactobacillus reuteri
278 reactions and 203 genes.

reaction | equation | compartment | EC | gene rule | PMID
rxn00390_c: N-Acyl-L-aspartate amidohydrolase | H2O + N-Acyl-L-aspartate <=> L-Aspartate + Carboxylic acid | cytosol | 3.5.1.15 | 1598_.SBML_DOT__peg_._165 | -
rxn12637_c: aminopeptidase | H2O + gly-asp-L <=> Glycine + L-Aspartate | cytosol | 3.4.13.18 | 1598_.SBML_DOT__peg_._1414 or 1598_.SBML_DOT__peg_._1216 | -
rxn12846_c: Gly-Phe aminopeptidase | H2O + Gly-Phe <=> Glycine + L-Phenylalanine | cytosol | 3.4.11.2 | 1598_.SBML_DOT__peg_._1414 or 1598_.SBML_DOT__peg_._1216 | -
rxn12641_c: aminopeptidase | H2O + L-alanylglycine <=> Glycine + L-Alanine | cytosol | 3.4.13.18 | 1598_.SBML_DOT__peg_._1414 or 1598_.SBML_DOT__peg_._1216 | -
rxn12847_c: Gly-Try aminopeptidase | H2O + Gly-Tyr <=> Glycine + L-Tyrosine | cytosol | 3.4.11.2 | 1598_.SBML_DOT__peg_._1414 or 1598_.SBML_DOT__peg_._1216 | -
rxn12646_c: aminopeptidase | H2O + Gly-Gln <=> Glycine + L-Glutamine | cytosol | 3.4.13.18 | 1598_.SBML_DOT__peg_._1414 or 1598_.SBML_DOT__peg_._1216 | -
rxn12844_c: Gly-Cys aminopeptidase | H2O + Gly-Cys <=> Glycine + L-Cysteine | cytosol | 3.4.11.2 | 1598_.SBML_DOT__peg_._1414 or 1598_.SBML_DOT__peg_._1216 | -
rxn12634_c: methionyl aminopeptidase | H2O + gly-glu-L <=> L-Glutamate + Glycine | cytosol | - | 1598_.SBML_DOT__peg_._1414 or 1598_.SBML_DOT__peg_._1216 | -
rxn01210_c: 10-Formyltetrahydrofolate:L-glutamate ligase (ADP-forming) | ATP + L-Glutamate + 10-Formyltetrahydrofolate => ADP + Phosphate + H+ + 10-Formyl-THF-L-glutamate | cytosol | 6.3.2.12, 6.3.2.17 | (1598_.SBML_DOT__peg_._1307 or 1598_.SBML_DOT__peg_._544) and (1598_.SBML_DOT__peg_._1307 or 1598_.SBML_DOT__peg_._544) | -
rxn12640_c: methionyl aminopeptidase | H2O + ala-L-glu-L <=> L-Glutamate + L-Alanine | cytosol | - | 1598_.SBML_DOT__peg_._1414 or 1598_.SBML_DOT__peg_._1216 | -
rxn02339_c: 4-Hydroxy-L-glutamate:2-oxoglutarate aminotransferase | 2-Oxoglutarate + 4-Hydroxy-L-glutamate <=> L-Glutamate + 4-Hydroxy-2-oxoglutarate | cytosol | 2.6.1.23 | 1598_.SBML_DOT__peg_._1413 or 1598_.SBML_DOT__peg_._1983 or 1598_.SBML_DOT__peg_._654 | -
rxn00181_c: ATP:L-glutamate 1-phosphotransferase | ATP + L-Glutamate + H+ <=> ADP + L-Glutamyl 1-phosphate | cytosol | 2.7.2.13 | 1598_.SBML_DOT__peg_._412 | -
bio1: GramPositiveBiomass auto biomass | 41.2914 ATP + 0.00793966 NAD + 0.00793966 NADP + 0.00793966 CoA + 0.00793966 FAD + 0.00793966 Pyridoxal phosphate + 0.00793966 S-Adenosyl-L-methionine + 0.261005 L-Glutamate + 0.00793966 Heme + 0.00793966 Mn2+ + 0.409331 Glycine + 0.00793966 Zn2+ + 0.267561 L-Alanine + 0.0424026 GTP + 0.323695 L-Lysine + 0.148326 L-Aspartate + 0.00793966 GSH + 0.00793966 Sulfate + 0.193398 L-Arginine + 0.0261242 CTP + 0.261005 L-Glutamine + 0.216753 L-Serine + 0.00793966 TPP + 0.00793966 Cu2+ + 0.113498 L-Methionine + 0.0282247 UTP + 0.00793966 Ca2+ + 0.0544956 L-Tryptophan + 0.176189 L-Phenylalanine + 41.257 H+ + 0.11104 L-Tyrosine + 0.056954 L-Cysteine + 0.00793966 Tetrahydrofolate + 0.00793966 Cl- + 0.34746 L-Leucine + 0.0164215 dATP + 0.00793966 Putrescine + 0.0819482 L-Histidine + 0.161028 L-Proline + 0.148326 L-Asparagine + 0.00793966 Co2+ + 0.307716 L-Valine + 0.186842 L-Threonine + 0.00793966 Calomide + 0.00793966 10-Formyltetrahydrofolate + 0.00793966 K+ + 0.00793966 Riboflavin + 0.0104549 dGTP + 0.00793966 Mg + 0.00793966 Spermidine + 0.270429 L-Isoleucine + 0.00793966 5-Methyltetrahydrofolate + 0.0104549 dCTP + 0.0164215 TTP + 0.00793966 Siroheme + 0.00180606 Bactoprenyl diphosphate + 0.00793966 Fe2+ + 0.00793966 fe3 + 0.00180606 tcam + 0.00793966 ACP + 0.00793966 2-Demethylmenaquinone 8 + 0.00793966 Menaquinone 8 + 0.00858713 phosphatidylethanolamine dioctadecanoyl + 0.00858713 Phosphatidylglycerol dioctadecanoyl + 0.00793966 Ubiquinone-8 + 0.00180606 Peptidoglycan polymer (n subunits) + 0.00180606 glycerol teichoic acid (n=45), linked, unsubstituted + 0.00180606 glycerol teichoic acid (n=45), linked, D-ala substituted + 0.00180606 glycerol teichoic acid (n=45), linked, glucose substituted + 0.00858713 Diisoheptadecanoylphosphatidylethanolamine + 0.00858713 Dianteisoheptadecanoylphosphatidylethanolamine + 0.00858713 Diisoheptadecanoylphosphatidylglycerol + 0.00858713 Dianteisoheptadecanoylphosphatidylglycerol + 0.00180606 Stearoyllipoteichoic acid (n=24), linked, unsubstituted + 0.00180606 Isoheptadecanoyllipoteichoic acid (n=24), linked, unsubstituted + 0.00180606 Anteisoheptadecanoyllipoteichoic acid (n=24), linked, unsubstituted + 0.00180606 Stearoyllipoteichoic acid (n=24), linked, glucose substituted + 0.00180606 Isoheptadecanoyllipoteichoic acid (n=24), linked, glucose substituted + 0.00180606 Anteisoheptadecanoyllipoteichoic acid (n=24), linked, glucose substituted + 0.00180606 Stearoyllipoteichoic acid (n=24), linked, N-acetyl-D-glucosamine + 0.00180606 Isoheptadecanoyllipoteichoic acid (n=24), linked, N-acetyl-D-glucosamine + 0.00180606 Anteisoheptadecanoyllipoteichoic acid (n=24), linked, N-acetyl-D-glucosamine + 0.00180606 Stearoyllipoteichoic acid (n=24), linked, D-alanine substituted + 0.00180606 Isoheptadecanoyllipoteichoic acid (n=24), linked, D-alanine substituted + 0.00180606 Anteisoheptadecanoyllipoteichoic acid (n=24), linked, D-alanine substituted + 0.00858713 Stearoylcardiolipin (B. subtilis) + 0.00858713 Isoheptadecanoylcardiolipin (B. subtilis) + 0.00858713 Anteisoheptadecanoylcardiolipin (B. subtilis) + Protein biosynthesis + DNA replication + RNA transcription => 45.354 H2O + 41.257 ADP + 41.2491 Phosphate + 0.184899 PPi + 0.00793966 Dimethylbenzimidazole + 0.00793966 Cobinamide + Biomass + 0.00793966 apo-ACP + 0.00722423 Peptidoglycan polymer (n-1 subunits) | cytosol | - | - | -
rxn10199_c: Peptidoglycan subunit synthesis | Undecaprenyl-diphospho-N-acetylmuramoyl--N-acetylglucosamine-L-ala-D-glu-meso-2-6-diaminopimeloyl-D-ala-D-ala + Peptidoglycan polymer (n-1 subunits) <=> Bactoprenyl diphosphate + Peptidoglycan polymer (n subunits) | cytosol | - | 1598_.SBML_DOT__peg_._1299 or 1598_.SBML_DOT__peg_._969 | -
rxn10194_c: Teichoic acid (unsubstituted) export | Prenol-45n teichoic acid + Peptidoglycan polymer (n-1 subunits) => H+ + Undecaprenylphosphate + glycerol teichoic acid (n=45), linked, unsubstituted | cytosol | 3.6.3.40 | - | -
rxn10196_c: Teichoic acid (D-alanine substituted) export | Prenol-45n teichoic acid-alanine substituted + Peptidoglycan polymer (n-1 subunits) => H+ + Undecaprenylphosphate + glycerol teichoic acid (n=45), linked, D-ala substituted | cytosol | 3.6.3.40 | - | -
rxn10195_c: Teichoic acid (glucose substituted) export | Prenol-45n teichoic acid-glucose substituted + Peptidoglycan polymer (n-1 subunits) => H+ + Undecaprenylphosphate + glycerol teichoic acid (n=45), linked, glucose substituted | cytosol | 3.6.3.40 | - | -
rxn12644_c: methionyl aminopeptidase | H2O + ala-L-Thr-L <=> L-Alanine + L-Threonine | cytosol | - | 1598_.SBML_DOT__peg_._1414 or 1598_.SBML_DOT__peg_._1216 | -
rxn12639_c: aminopeptidase | H2O + Ala-Gln <=> L-Alanine + L-Glutamine | cytosol | 3.4.13.18 | 1598_.SBML_DOT__peg_._1414 or 1598_.SBML_DOT__peg_._1216 | -
rxn12633_c: aminopeptidase | H2O + ala-L-asp-L <=> L-Alanine + L-Aspartate | cytosol | 3.4.13.18 | 1598_.SBML_DOT__peg_._1414 or 1598_.SBML_DOT__peg_._1216 | -
rxn12642_c: aminopeptidase | H2O + Ala-His <=> L-Alanine + L-Histidine | cytosol | 3.4.13.18 | 1598_.SBML_DOT__peg_._1414 or 1598_.SBML_DOT__peg_._1216 | -
rxn12636_c: methionyl aminopeptidase | H2O + H+ + met-L-ala-L <=> L-Alanine + L-Methionine | cytosol | - | 1598_.SBML_DOT__peg_._1414 or 1598_.SBML_DOT__peg_._1216 | -
rxn12635_c: aminopeptidase | H2O + Gly-Met <=> Glycine + L-Methionine | cytosol | 3.4.13.18 | 1598_.SBML_DOT__peg_._1414 or 1598_.SBML_DOT__peg_._1216 | -
rxn12845_c: Gly-Leu aminopeptidase | H2O + Gly-Leu <=> Glycine + L-Leucine | cytosol | 3.4.11.2 | 1598_.SBML_DOT__peg_._1414 or 1598_.SBML_DOT__peg_._1216 | -
rxn03094_c: Glycodeoxycholate amidohydrolase | H2O + Glycodeoxycholate <=> Glycine + Deoxycholate | cytosol | 3.5.1.24 | 1598_.SBML_DOT__peg_._1480 | -
rxn12645_c: methionyl aminopeptidase | H2O + gly-asn-L <=> Glycine + L-Asparagine | cytosol | - | 1598_.SBML_DOT__peg_._1414 or 1598_.SBML_DOT__peg_._1216 | -
rxn03095_c: Taurodeoxycholate amidohydrolase | H2O + Taurodeoxycholate <=> Taurine + Deoxycholate | cytosol | 3.5.1.24 | 1598_.SBML_DOT__peg_._1480 | -
rxn09310_c: thiazole phosphate synthesis | ATP + L-Tyrosine + L-Cysteine + 1-deoxy-D-xylulose5-phosphate => H2O + CO2 + PPi + AMP + L-Alanine + 2 H+ + 4-Methyl-5--2-phosphoethyl-thiazole + 4-Hydroxy-benzylalcohol | cytosol | - | 1598_.SBML_DOT__peg_._640 | -
rxn06062_c: O-Acylcarnitine acylhydrolase | H2O + O-Acylcarnitine <=> Carboxylic acid + H+ + Carnitine | cytosol | 3.1.1.28 | 1598_.SBML_DOT__peg_._614 | -
rxn07056_c: rxn07056 | H2O + Amide <=> NH3 + Carboxylic acid | cytosol | 3.5.1.1, 3.5.1.12, 3.5.1.19 | 1598_.SBML_DOT__peg_._773 | -
rxn10298_c: palmitoyl-lipoteichoic acid synthesis (n=24), linked, glucose substituted | 24 UDP-glucose + Palmitoyllipoteichoic acid (n=24), linked, unsubstituted <=> 24 UDP + Palmitoyllipoteichoic acid (n=24), linked, glucose substituted | cytosol | 2.4.1.52 | 1598_.SBML_DOT__peg_._84 or 1598_.SBML_DOT__peg_._85 | -
rxn05457_c: [Acyl-carrier-protein] acetyltransferase | CoA + Myristoyl-ACP <=> Myristoyl-CoA + ACP | cytosol | - | 1598_.SBML_DOT__peg_._1038 | -
rxn05459_c: stearyl-ACP:[acyl-carrier-protein] transferase | CoA + H+ + Octodecanoyl-ACP <=> strcoa + ACP | cytosol | 2.3.1.3 | 1598_.SBML_DOT__peg_._1038 | -
rxn05453_c: 13-methyl-tetra-decanoyl-ACP:[acyl-carrier-protein] transferase | CoA + 2 H+ + 13-methyl-tetra-decanoyl-ACP <=> fa3coa + ACP | cytosol | 2.3.1.0 | 1598_.SBML_DOT__peg_._1038 | -
rxn05358_c: 2-methylbutanoyl-CoA:[acyl-carrier-protein] transferase | 2-Methylbutyryl-CoA + ACP <=> CoA + H+ + 2-methylbutyryl-ACP | cytosol | 2.3.1.0 | 1598_.SBML_DOT__peg_._1038 | -
rxn05359_c: 4-methyl-3-oxo-hexanoyl-ACP:malonyl-[acyl-carrier-protein] C-acyltransferase (decarboxylating) | Malonyl-acyl-carrierprotein- + 2-methylbutyryl-ACP => CO2 + ACP + 4-methyl-3-oxo-hexanoyl-ACP | cytosol | 2.3.1.0 | 1598_.SBML_DOT__peg_._1036 and 1598_.SBML_DOT__peg_._1040 | -
rxn05408_c: 2-methylpropionyl-CoA:[acyl-carrier-protein] transferase | Isobutyryl-CoA + ACP <=> CoA + H+ + isobutyryl-ACP | cytosol | 2.3.1.0 | 1598_.SBML_DOT__peg_._1038 | -
rxn05409_c: 2-methylpropionyl-ACP:malonyl-[acyl-carrier-protein] C-acyltransferase (decarboxylating) | Malonyl-acyl-carrierprotein- + isobutyryl-ACP => CO2 + ACP + 4-methyl-3-oxo-pentanoyl-ACP | cytosol | 2.3.1.0 | 1598_.SBML_DOT__peg_._1036 and 1598_.SBML_DOT__peg_._1040 | -
rxn05452_c: 14-methyl-hexa-decanoyl-ACP:[acyl-carrier-protein] transferase | CoA + 2 H+ + 14-methyl-hexa-decanoyl-ACP <=> fa12coa + ACP | cytosol | 2.3.1.0 | 1598_.SBML_DOT__peg_._1038 | -
rxn10215_c: anteisoheptadecanoyl-1-acylglycerol-3-phosphate O-acyltransferase | fa12coa + 1-anteisoheptadecanoyl-sn-glycerol 3-phosphate => CoA + H+ + 1,2-dianteisoheptadecanoyl-sn-glycerol 3-phosphate | cytosol | 2.3.1.51 | - | -
rxn10254_c: anteisoheptadecanoyl-Diacylglycerol kinase | ATP + 1,2-Dianteisoheptadecanoyl-sn-glycerol <=> ADP + 1,2-dianteisoheptadecanoyl-sn-glycerol 3-phosphate | cytosol | 2.7.1.107 | 1598_.SBML_DOT__peg_._780 | -
rxn10221_c: anteisoheptadecanoyl-phosphatidate cytidylyltransferase | CTP + 1,2-dianteisoheptadecanoyl-sn-glycerol 3-phosphate <=> PPi + H+ + CDP-1,2-dianteisoheptadecanoylglycerol | cytosol | 2.7.7.41 | 1598_.SBML_DOT__peg_._729 | -
rxn10260_c: anteisoheptadecanoyl-CDPdiacylglycerol:sn-glycerol-3-phosphate 3-phosphatidyltransferase | Glycerol-3-phosphate + CDP-1,2-dianteisoheptadecanoylglycerol <=> CMP + Dianteisoheptadecanoylphosphatidylglycerophosphate | cytosol | 2.7.8.5 | 1598_.SBML_DOT__peg_._555 | -
rxn10266_c: anteisoheptadecanoyl-Phosphatidylglycerophosphate phosphohydrolase | H2O + Dianteisoheptadecanoylphosphatidylglycerophosphate => Phosphate + H+ + Dianteisoheptadecanoylphosphatidylglycerol | cytosol | 3.1.3.27 | - | -
rxn10338_c: anteisoheptadecanoyl-cardiolipin synthase | 2 Dianteisoheptadecanoylphosphatidylglycerol => Glycerol + Anteisoheptadecanoylcardiolipin (B. subtilis) | cytosol | - | - | -
rxn08669_c: Glycerophosphodiester phosphodiesterase (Glycerophosphoglycerol) | H2O + Glycerophosphoglycerol <=> H+ + Glycerol-3-phosphate + Glycerol | cytosol | 3.1.4.46 | 1598_.SBML_DOT__peg_._69 | -
rxn10262_c: isopentadecanoyl-CDPdiacylglycerol:sn-glycerol-3-phosphate 3-phosphatidyltransferase | Glycerol-3-phosphate + CDP-1,2-diisopentadecanoylglycerol <=> CMP + Diisopentadecanoylphosphatidylglycerophosphate | cytosol | 2.7.8.5 | 1598_.SBML_DOT__peg_._555 | -
rxn10263_c: anteisopentadecanoyl-CDPdiacylglycerol:sn-glycerol-3-phosphate 3-phosphatidyltransferase | Glycerol-3-phosphate + CDP-1,2-dianteisopentadecanoylglycerol <=> CMP + Dianteisopentadecanoylphosphatidylglycerophosphate | cytosol | 2.7.8.5 | 1598_.SBML_DOT__peg_._555 | -
rxn09111_c: Phosphatidylglycerol synthase (n-C16:0) | Glycerol-3-phosphate + CDP-1,2-dihexadecanoylglycerol <=> CMP + Phosphatidylglycerophosphate dihexadecanoyl | cytosol | 2.7.8.5 | 1598_.SBML_DOT__peg_._555 | -
rxn09114_c: Phosphatidylglycerol synthase (n-C18:1) | Glycerol-3-phosphate + CDP-1,2-dioctadec-11-enoylglycerol <=> CMP + Phosphatidylglycerophosphate dioctadec-11-enoyl | cytosol | 2.7.8.5 | 1598_.SBML_DOT__peg_._555 | -
rxn10264_c: isohexadecanoyl-CDPdiacylglycerol:sn-glycerol-3-phosphate 3-phosphatidyltransferase | Glycerol-3-phosphate + CDP-1,2-diisohexadecanoylglycerol <=> CMP + Diisohexadecanoylphosphatidylglycerophosphate | cytosol | 2.7.8.5 | 1598_.SBML_DOT__peg_._555 | -
rxn09113_c: Phosphatidylglycerol synthase (n-C18:0) | Glycerol-3-phosphate + CDP-1,2-dioctadecanoylglycerol <=> CMP + Phosphatidylglycerophosphate dioctadecanoyl | cytosol | 2.7.8.5 | 1598_.SBML_DOT__peg_._555 | -
rxn09110_c: Phosphatidylglycerol synthase (n-C14:1) | Glycerol-3-phosphate + CDP-1,2-ditetradec-7-enoylglycerol <=> CMP + Phosphatidylglycerophosphate ditetradec-7-enoyl | cytosol | 2.7.8.5 | 1598_.SBML_DOT__peg_._555 | -
rxn09109_c: Phosphatidylglycerol synthase (n-C14:0) | Glycerol-3-phosphate + CDP-1,2-ditetradecanoylglycerol <=> CMP + Phosphatidylglycerophosphate ditetradecanoyl | cytosol | 2.7.8.5 | 1598_.SBML_DOT__peg_._555 | -
rxn10259_c: isoheptadecanoyl-CDPdiacylglycerol:sn-glycerol-3-phosphate 3-phosphatidyltransferase | Glycerol-3-phosphate + CDP-1,2-diisoheptadecanoylglycerol <=> CMP + Diisoheptadecanoylphosphatidylglycerophosphate | cytosol | 2.7.8.5 | 1598_.SBML_DOT__peg_._555 | -
rxn10265_c: isoheptadecanoyl-Phosphatidylglycerophosphate phosphohydrolase | H2O + Diisoheptadecanoylphosphatidylglycerophosphate => Phosphate + H+ + Diisoheptadecanoylphosphatidylglycerol | cytosol | 3.1.3.27 | - | -
rxn10337_c: isoheptadecanoyl-cardiolipin synthase | 2 Diisoheptadecanoylphosphatidylglycerol => Glycerol + Isoheptadecanoylcardiolipin (B. subtilis) | cytosol | - | - | -
rxn10261_c: isotetradecanoyl-CDPdiacylglycerol:sn-glycerol-3-phosphate 3-phosphatidyltransferase | Glycerol-3-phosphate + CDP-1,2-diisotetradecanoylglycerol <=> CMP + Diisotetradecanoylphosphatidylglycerophosphate | cytosol | 2.7.8.5 | 1598_.SBML_DOT__peg_._555 | -
rxn09108_c: Phosphatidylglycerol synthase (n-C12:0) | Glycerol-3-phosphate + CDP-1,2-didodecanoylglycerol <=> CMP + Phosphatidylglycerophosphate didodecanoyl | cytosol | 2.7.8.5 | 1598_.SBML_DOT__peg_._555 | -
rxn09112_c: Phosphatidylglycerol synthase (n-C16:1) | Glycerol-3-phosphate + CDP-1,2-dihexadec-9-enoylglycerol <=> CMP + Phosphatidylglycerophosphate dihexadec-9-enoyl | cytosol | 2.7.8.5 | 1598_.SBML_DOT__peg_._555 | -
rxn10205_c: isoheptadecanoyl-glycerol-3-phosphate O-acyltransferase | Glycerol-3-phosphate + fa11coa => CoA + 1-isoheptadecanoyl-sn-glycerol 3-phosphate | cytosol | 2.3.1.15 | - | -
rxn10214_c: isoheptadecanoyl-1-acylglycerol-3-phosphate O-acyltransferase | fa11coa + 1-isoheptadecanoyl-sn-glycerol 3-phosphate => CoA + H+ + 1,2-diisoheptadecanoyl-sn-glycerol 3-phosphate | cytosol | 2.3.1.51 | - | -
rxn10253_c: isoheptadecanoyl-Diacylglycerol kinase | ATP + 1,2-Diisoheptadecanoyl-sn-glycerol <=> ADP + 1,2-diisoheptadecanoyl-sn-glycerol 3-phosphate | cytosol | 2.7.1.107 | 1598_.SBML_DOT__peg_._780 | -
rxn10220_c: isoheptadecanoyl-phosphatidate cytidylyltransferase | CTP + 1,2-diisoheptadecanoyl-sn-glycerol 3-phosphate <=> PPi + H+ + CDP-1,2-diisoheptadecanoylglycerol | cytosol | 2.7.7.41 | 1598_.SBML_DOT__peg_._729 | -
rxn10226_c: isoheptadecanoyl-CDPdiacylglycerol-serine O-phosphatidyltransferase | L-Serine + CDP-1,2-diisoheptadecanoylglycerol => CMP + 2 H+ + Diisoheptadecanoylphosphatidylserine | cytosol | 2.7.8.8 | - | -
rxn10232_c: isoheptadecanoyl-phosphatidylserine decarboxylase | 2 H+ + Diisoheptadecanoylphosphatidylserine => CO2 + Diisoheptadecanoylphosphatidylethanolamine | cytosol | 4.1.1.65 | - | -
rxn10206_c: anteisoheptadecanoyl-glycerol-3-phosphate O-acyltransferase | Glycerol-3-phosphate + fa12coa => CoA + 1-anteisoheptadecanoyl-sn-glycerol 3-phosphate | cytosol | 2.3.1.15 | - | -
rxn08822_c: Lysophospholipase L2 (2-acylglycerophosphotidate, n-C18:0) | 2 H+ + Glycerol-3-phosphate + ocdca => H2O + 2-octadecanoyl-sn-glycerol 3-phosphate | cytosol | 3.1.1.5 | - | -
rxn09128_c: Phospholipase A1 (phosphatidate, n-C18:0) (periplasm) | H+ + ocdca + 2-octadecanoyl-sn-glycerol 3-phosphate => H2O + 1,2-dioctadecanoyl-sn-glycerol 3-phosphate | cytosol | 3.1.1.32 | - | -
rxn08311_c: CDP-diacylglycerol synthetase (n-C18:0) | CTP + 1,2-dioctadecanoyl-sn-glycerol 3-phosphate <=> PPi + H+ + CDP-1,2-dioctadecanoylglycerol | cytosol | 2.7.7.41 | 1598_.SBML_DOT__peg_._729 | -
rxn08299_c: diacylglycerol kinase (n-C18:0) | ATP + 1,2-Diacyl-sn-glycerol dioctadecanoyl <=> ADP + 1,2-dioctadecanoyl-sn-glycerol 3-phosphate | cytosol | 2.7.1.107 | 1598_.SBML_DOT__peg_._780 | -
rxn10227_c: anteisoheptadecanoyl-CDPdiacylglycerol-serine O-phosphatidyltransferase | L-Serine + CDP-1,2-dianteisoheptadecanoylglycerol => CMP + 2 H+ + Dianteisoheptadecanoylphosphatidylserine | cytosol | 2.7.8.8 | - | -
rxn10233_c: anteisoheptadecanoyl-phosphatidylserine decarboxylase | 2 H+ + Dianteisoheptadecanoylphosphatidylserine => CO2 + Dianteisoheptadecanoylphosphatidylethanolamine | cytosol | 4.1.1.65 | - | -
rxn05451_c: 12-methyl-tetra-decanoyl-ACP:[acyl-carrier-protein] transferase | CoA + 2 H+ + 12-methyl-tetra-decanoyl-ACP <=> fa4coa + ACP | cytosol | 2.3.1.0 | 1598_.SBML_DOT__peg_._1038 | -
rxn05455_c: 12-methyl-tridecanoyl-ACP:[acyl-carrier-protein] transferase | CoA + 2 H+ + 12-methyl-tridecanoyl-ACP <=> fa1coa + ACP | cytosol | 2.3.1.0 | 1598_.SBML_DOT__peg_._1038 | -
rxn05454_c: 15-methyl-hexa-decanoyl-ACP:[acyl-carrier-protein] transferase | CoA + 2 H+ + 15-methyl-hexa-decanoyl-ACP <=> fa11coa + ACP | cytosol | 2.3.1.0 | 1598_.SBML_DOT__peg_._1038 | -
rxn05456_c: 14-methyl-pentadecanoyl-ACP:[acyl-carrier-protein] transferase | CoA + 2 H+ + 14-methyl-pentadecanoyl-ACP <=> fa6coa + ACP | cytosol | 2.3.1.0 | 1598_.SBML_DOT__peg_._1038 | -
rxn05383_c: 3-methylbutanoyl-CoA:[acyl-carrier-protein] transferase | Isovaleryl-CoA + ACP <=> CoA + H+ + isovaleryl-ACP | cytosol | 2.3.1.0 | 1598_.SBML_DOT__peg_._1038 | -
rxn05384_c: 3-methylbutanoyl-ACP:malonyl-[acyl-carrier-protein] C-acyltransferase (decarboxylating) | Malonyl-acyl-carrierprotein- + isovaleryl-ACP => CO2 + ACP + 5-methyl-3-oxo-hexanoyl-ACP | cytosol | 2.3.1.0 | 1598_.SBML_DOT__peg_._1036 and 1598_.SBML_DOT__peg_._1040 | -
rxn05385_c: 5-methyl-3-oxo-hexanoyl-ACP:NADP+ oxidoreductase | NADPH + H+ + 5-methyl-3-oxo-hexanoyl-ACP => NADP + 5-methyl-3-hydroxy-hexanoyl-ACP | cytosol | 1.1.1.0 | - | -
rxn05386_c: 5-methyl-3-hydroxy-hexanoyl-ACP hydro-lyase | 5-methyl-3-hydroxy-hexanoyl-ACP => H2O + 5-methyl-trans-hex-2-enoyl-ACP | cytosol | 4.2.1.0 | - | -
rxn05439_c: 5-methyl-trans-hex-2-enoyl-ACP:NAD+ oxidoreductase (A-specific) | NADH + H+ + 5-methyl-trans-hex-2-enoyl-ACP => NAD + 5-methyl-hexanoyl-ACP | cytosol | 1.3.1.0 | 1598_.SBML_DOT__peg_._1030 | -
rxn05388_c: 5-methyl-hexanoyl-ACP:malonyl-[acyl-carrier-protein] C-acyltransferase (decarboxylating) | Malonyl-acyl-carrierprotein- + 5-methyl-hexanoyl-ACP => CO2 + ACP + 7-methyl-3-oxo-octanoyl-ACP | cytosol | 2.3.1.0 | 1598_.SBML_DOT__peg_._1036 and 1598_.SBML_DOT__peg_._1040 | -
rxn05389_c: 7-methyl-3-oxo-octanoyl-ACP:NADP+ oxidoreductase | NADPH + H+ + 7-methyl-3-oxo-octanoyl-ACP => NADP + 7-methyl-3-hydroxy-octanoyl-ACP | cytosol | 1.1.1.0 | - | -
rxn05390_c: 7-methyl-3-hydroxy-octanoyl-ACP hydro-lyase | 7-methyl-3-hydroxy-octanoyl-ACP => H2O + 7-methyl-trans-oct-2-enoyl-ACP | cytosol | 4.2.1.0 | - | -
rxn05440_c: 7-methyl-trans-oct-2-enoyl-ACP:NAD+ oxidoreductase (A-specific) | NADH + H+ + 7-methyl-trans-oct-2-enoyl-ACP => NAD + 7-methyl-octanoyl-ACP | cytosol | 1.3.1.0 | 1598_.SBML_DOT__peg_._1030 | -
rxn05392_c: 7-methyl-octanoyl-ACP:malonyl-[acyl-carrier-protein] C-acyltransferase (decarboxylating) | Malonyl-acyl-carrierprotein- + 7-methyl-octanoyl-ACP => CO2 + ACP + 9-methyl-3-oxo-decanoyl-ACP | cytosol | 2.3.1.0 | 1598_.SBML_DOT__peg_._1036 and 1598_.SBML_DOT__peg_._1040 | -
rxn05393_c: 9-methyl-3-oxo-decanoyl-ACP:NADP+ oxidoreductase | NADPH + H+ + 9-methyl-3-oxo-decanoyl-ACP => NADP + 9-methyl-3-hydroxy-decanoyl-ACP | cytosol | 1.1.1.0 | - | -
rxn05394_c: 9-methyl-3-hydroxy-decanoyl-ACP hydro-lyase | 9-methyl-3-hydroxy-decanoyl-ACP => H2O + 9-methyl-trans-dec-2-enoyl-ACP | cytosol | 4.2.1.0 | - | -
rxn05441_c: 9-methyl-trans-dec-2-enoyl-ACP:NAD+ oxidoreductase (A-specific) | NADH + H+ + 9-methyl-trans-dec-2-enoyl-ACP => NAD + 9-methyl-decanoyl-ACP | cytosol | 1.3.1.0 | 1598_.SBML_DOT__peg_._1030 | -
rxn05396_c: 9-methyl-decanoyl-ACP:malonyl-[acyl-carrier-protein] C-acyltransferase (decarboxylating) | Malonyl-acyl-carrierprotein- + 9-methyl-decanoyl-ACP => CO2 + ACP + 11-methyl-3-oxo-dodecanoyl-ACP | cytosol | 2.3.1.0 | 1598_.SBML_DOT__peg_._1036 and 1598_.SBML_DOT__peg_._1040 | -
rxn05397_c: 11-methyl-3-oxo-dodecanoyl-ACP:NADP+ oxidoreductase | NADPH + H+ + 11-methyl-3-oxo-dodecanoyl-ACP => NADP + 11-methyl-3-hydroxy-dodecanoyl-ACP | cytosol | 1.1.1.0 | - | -
rxn05398_c: 11-methyl-3-hydroxy-dodecanoyl-ACP hydro-lyase | 11-methyl-3-hydroxy-dodecanoyl-ACP => H2O + 11-methyl-trans-dodec-2-enoyl-ACP | cytosol | 4.2.1.0 | - | -
rxn05442_c: 11-methyl-trans-dodec-2-enoyl-ACP:NAD+ oxidoreductase (A-specific) | NADH + H+ + 11-methyl-trans-dodec-2-enoyl-ACP => NAD + 11-methyl-dodecanoyl-ACP | cytosol | 1.3.1.0 | 1598_.SBML_DOT__peg_._1030 | -
rxn05400_c: 11-methyl-dodecanoyl-ACP:malonyl-[acyl-carrier-protein] C-acyltransferase (decarboxylating) | Malonyl-acyl-carrierprotein- + 11-methyl-dodecanoyl-ACP => CO2 + ACP + 13-methyl-3-oxo-tetra-decanoyl-ACP | cytosol | 2.3.1.0 | 1598_.SBML_DOT__peg_._1036 and 1598_.SBML_DOT__peg_._1040 | -
rxn05401_c: 13-methyl-3-oxo-tetra-decanoyl-ACP:NADP+ oxidoreductase | NADPH + H+ + 13-methyl-3-oxo-tetra-decanoyl-ACP => NADP + 13-methyl-3-hydroxy-tetra-decanoyl-ACP | cytosol | 1.1.1.0 | - | -
rxn05402_c: 13-methyl-3-hydroxy-tetra-decanoyl-ACP hydro-lyase | 13-methyl-3-hydroxy-tetra-decanoyl-ACP => H2O + 13-methyl-trans-tetra-dec-2-enoyl-ACP | cytosol | 4.2.1.0 | - | -
rxn05443_c: 13-methyl-trans-tetra-dec-2-enoyl-ACP:NAD+ oxidoreductase (A-specific) | NADH + H+ + 13-methyl-trans-tetra-dec-2-enoyl-ACP => NAD + 13-methyl-tetra-decanoyl-ACP | cytosol | 1.3.1.0 | 1598_.SBML_DOT__peg_._1030 | -
rxn05404_c: 13-methyl-tetra-decanoyl-ACP:malonyl-[acyl-carrier-protein] C-acyltransferase (decarboxylating) | Malonyl-acyl-carrierprotein- + 13-methyl-tetra-decanoyl-ACP => CO2 + ACP + 15-methyl-3-oxo-hexa-decanoyl-ACP | cytosol | 2.3.1.0 | 1598_.SBML_DOT__peg_._1036 and 1598_.SBML_DOT__peg_._1040 | -
rxn05405_c: 15-methyl-3-oxo-hexa-decanoyl-ACP:NADP+ oxidoreductase | NADPH + H+ + 15-methyl-3-oxo-hexa-decanoyl-ACP => NADP + 15-methyl-3-hydroxy-hexa-decanoyl-ACP | cytosol | 1.1.1.0 | - | -
rxn05406_c: 15-methyl-3-hydroxy-hexa-decanoyl-ACP hydro-lyase | 15-methyl-3-hydroxy-hexa-decanoyl-ACP => H2O + 15-methyl-trans-hexa-dec-2-enoyl-ACP | cytosol | 4.2.1.0 | - | -
rxn05444_c: 15-methyl-trans-hexa-dec-2-enoyl-ACP:NAD+ oxidoreductase (A-specific) | NADH + H+ + 15-methyl-trans-hexa-dec-2-enoyl-ACP => NAD + 15-methyl-hexa-decanoyl-ACP | cytosol | 1.3.1.0 | 1598_.SBML_DOT__peg_._1030 | -
rxn05360_c: 4-methyl-3-oxo-hexanoyl-ACP:NADP+ oxidoreductase | NADPH + H+ + 4-methyl-3-oxo-hexanoyl-ACP => NADP + 4-methyl-3-hydroxy-hexanoyl-ACP | cytosol | 1.1.1.0 | - | -
rxn05361_c: 4-methyl-3-hydroxy-hexanoyl-ACP hydro-lyase | 4-methyl-3-hydroxy-hexanoyl-ACP => H2O + 4-methyl-trans-hex-2-enoyl-ACP | cytosol | 4.2.1.0 | - | -
rxn05433_c: 4-methyl-trans-hex-2-enoyl-ACP:NAD+ oxidoreductase (A-specific) | NADH + H+ + 4-methyl-trans-hex-2-enoyl-ACP => NAD + 4-methyl-hexanoyl-ACP | cytosol | 1.3.1.0 | 1598_.SBML_DOT__peg_._1030 | -
rxn05363_c: 4-methyl-hexanoyl-ACP:malonyl-[acyl-carrier-protein] C-acyltransferase (decarboxylating) | Malonyl-acyl-carrierprotein- + 4-methyl-hexanoyl-ACP => CO2 + ACP + 6-methyl-3-oxo-octanoyl-ACP | cytosol | 2.3.1.0 | 1598_.SBML_DOT__peg_._1036 and 1598_.SBML_DOT__peg_._1040 | -
rxn05364_c: 6-methyl-3-oxo-octanoyl-ACP:NADP+ oxidoreductase | NADPH + H+ + 6-methyl-3-oxo-octanoyl-ACP => NADP + 6-methyl-3-hydroxy-octanoyl-ACP | cytosol | 1.1.1.0 | - | -
rxn05365_c: 6-methyl-3-hydroxy-octanoyl-ACP hydro-lyase | 6-methyl-3-hydroxy-octanoyl-ACP => H2O + 6-methyl-trans-oct-2-enoyl-ACP | cytosol | 4.2.1.0 | - | -
rxn05434_c: 6-methyl-trans-oct-2-enoyl-ACP:NAD+ oxidoreductase (A-specific) | NADH + H+ + 6-methyl-trans-oct-2-enoyl-ACP => NAD + 6-methyl-octanoyl-ACP | cytosol | 1.3.1.0 | 1598_.SBML_DOT__peg_._1030 | -
rxn05367_c: 6-methyl-octanoyl-ACP:malonyl-[acyl-carrier-protein] C-acyltransferase (decarboxylating) | Malonyl-acyl-carrierprotein- + 6-methyl-octanoyl-ACP => CO2 + ACP + 8-methyl-3-oxo-decanoyl-ACP | cytosol | 2.3.1.0 | 1598_.SBML_DOT__peg_._1036 and 1598_.SBML_DOT__peg_._1040 | -
rxn05368_c: 8-methyl-3-oxo-decanoyl-ACP:NADP+ oxidoreductase | NADPH + H+ + 8-methyl-3-oxo-decanoyl-ACP => NADP + 8-methyl-3-hydroxy-decanoyl-ACP | cytosol | 1.1.1.0 | - | -
rxn05369_c: 8-methyl-3-hydroxy-decanoyl-ACP hydro-lyase | 8-methyl-3-hydroxy-decanoyl-ACP => H2O + 8-methyl-trans-dec-2-enoyl-ACP | cytosol | 4.2.1.0 | - | -
rxn05435_c: 8-methyl-trans-dec-2-enoyl-ACP:NAD+ oxidoreductase (A-specific) | NADH + H+ + 8-methyl-trans-dec-2-enoyl-ACP => NAD + 8-methyl-decanoyl-ACP | cytosol | 1.3.1.0 | 1598_.SBML_DOT__peg_._1030 | -
rxn05371_c: 8-methyl-decanoyl-ACP:malonyl-[acyl-carrier-protein] C-acyltransferase (decarboxylating) | Malonyl-acyl-carrierprotein- + 8-methyl-decanoyl-ACP => CO2 + ACP + 10-methyl-3-oxo-dodecanoyl-ACP | cytosol | 2.3.1.0 | 1598_.SBML_DOT__peg_._1036 and 1598_.SBML_DOT__peg_._1040 | -
rxn05372_c: 10-methyl-3-oxo-dodecanoyl-ACP:NADP+ oxidoreductase | NADPH + H+ + 10-methyl-3-oxo-dodecanoyl-ACP => NADP + 10-methyl-3-hydroxy-dodecanoyl-ACP | cytosol | 1.1.1.0 | - | -
rxn05373_c: 10-methyl-3-hydroxy-dodecanoyl-ACP hydro-lyase | 10-methyl-3-hydroxy-dodecanoyl-ACP => H2O + 10-methyl-trans-dodec-2-enoyl-ACP | cytosol | 4.2.1.0 | - | -
rxn05436_c: 10-methyl-trans-dodec-2-enoyl-ACP:NAD+ oxidoreductase (A-specific) | NADH + H+ + 10-methyl-trans-dodec-2-enoyl-ACP => NAD + 10-methyl-dodecanoyl-ACP | cytosol | 1.3.1.0 | 1598_.SBML_DOT__peg_._1030 | -
rxn05375_c: 10-methyl-dodecanoyl-ACP:malonyl-[acyl-carrier-protein] C-acyltransferase (decarboxylating) | Malonyl-acyl-carrierprotein- + 10-methyl-dodecanoyl-ACP => CO2 + ACP + 12-methyl-3-oxo-tetra-decanoyl-ACP | cytosol | 2.3.1.0 | 1598_.SBML_DOT__peg_._1036 and 1598_.SBML_DOT__peg_._1040 | -
rxn05376_c: 12-methyl-3-oxo-tetra-decanoyl-ACP:NADP+ oxidoreductase | NADPH + H+ + 12-methyl-3-oxo-tetra-decanoyl-ACP => NADP + 12-methyl-3-hydroxy-tetra-decanoyl-ACP | cytosol | 1.1.1.0 | - | -
rxn05377_c: 12-methyl-3-hydroxy-tetra-decanoyl-ACP hydro-lyase | 12-methyl-3-hydroxy-tetra-decanoyl-ACP => H2O + 12-methyl-trans-tetra-dec-2-enoyl-ACP | cytosol | 4.2.1.0 | - | -
rxn05437_c: 12-methyl-trans-tetra-dec-2-enoyl-ACP:NAD+ oxidoreductase (A-specific) | NADH + H+ + 12-methyl-trans-tetra-dec-2-enoyl-ACP => NAD + 12-methyl-tetra-decanoyl-ACP | cytosol | 1.3.1.0 | 1598_.SBML_DOT__peg_._1030 | -
rxn05379_c: 12-methyl-tetra-decanoyl-ACP:malonyl-[acyl-carrier-protein] C-acyltransferase (decarboxylating) | Malonyl-acyl-carrierprotein- + 12-methyl-tetra-decanoyl-ACP => CO2 + ACP + 14-methyl-3-oxo-hexa-decanoyl-ACP | cytosol | 2.3.1.0 | 1598_.SBML_DOT__peg_._1036 and 1598_.SBML_DOT__peg_._1040 | -
rxn05380_c: 14-methyl-3-oxo-hexa-decanoyl-ACP:NADP+ oxidoreductase | NADPH + H+ + 14-methyl-3-oxo-hexa-decanoyl-ACP => NADP + 14-methyl-3-hydroxy-hexa-decanoyl-ACP | cytosol | 1.1.1.0 | - | -
rxn05381_c: 14-methyl-3-hydroxy-hexa-decanoyl-ACP hydro-lyase | 14-methyl-3-hydroxy-hexa-decanoyl-ACP => H2O + 14-methyl-trans-hexa-dec-2-enoyl-ACP | cytosol | 4.2.1.0 | - | -
rxn05438_c: 14-methyl-trans-hexa-dec-2-enoyl-ACP:NAD+ oxidoreductase (A-specific) | NADH + H+ + 14-methyl-trans-hexa-dec-2-enoyl-ACP => NAD + 14-methyl-hexa-decanoyl-ACP | cytosol | 1.3.1.0 | 1598_.SBML_DOT__peg_._1030 | -
rxn13783_c: DNA replication | => DNA replication | cytosol | - | 1598_.SBML_DOT__peg_._1 and 1598_.SBML_DOT__peg_._1185 and 1598_.SBML_DOT__peg_._1201 and 1598_.SBML_DOT__peg_._1272 and 1598_.SBML_DOT__peg_._1477 and 1598_.SBML_DOT__peg_._2 and 1598_.SBML_DOT__peg_._341 and 1598_.SBML_DOT__peg_._347 and 1598_.SBML_DOT__peg_._5 and 1598_.SBML_DOT__peg_._6 and 1598_.SBML_DOT__peg_._683 and 1598_.SBML_DOT__peg_._793 and 1598_.SBML_DOT__peg_._798 and 1598_.SBML_DOT__peg_._799 and 1598_.SBML_DOT__peg_._8 and 1598_.SBML_DOT__peg_._808 and 1598_.SBML_DOT__peg_._822 and 1598_.SBML_DOT__peg_._825 and 1598_.SBML_DOT__peg_._826 | -
rxn03046_c: ATP:guanidinoethyyl-methyl-phosphate phosphotransferase | ATP + Guanidinoethyl methyl phosphate <=> ADP + H+ + N'-Phosphoguanidinoethyl methyl phosphate | cytosol | 2.7.3.7 | 1598_.SBML_DOT__peg_._352 | -
rxn02898_c: O-Succinylbenzoyl-CoA 1,4-dihydroxy-2-naphthoate-lyase | Succinylbenzoyl-CoA => CoA + 1-4-Dihydroxy-2-naphthoate | cytosol | 4.1.3.36 | 1598_.SBML_DOT__peg_._934 | -
rxn00771_c: ATP:D-ribose-5-phosphate 1-phosphotransferase | ATP + H+ + ribose-5-phosphate <=> ADP + Ribose 1,5-bisphosphate | cytosol | 2.7.1.18 | 1598_.SBML_DOT__peg_._485 | -
rxn10304_c: isopentadecanoyl-lipoteichoic acid synthesis (n=24), linked, glucose substituted | 24 UDP-glucose + Isopentadecanoyllipoteichoic acid (n=24), linked, unsubstituted <=> 24 UDP + Isopentadecanoyllipoteichoic acid (n=24), linked, glucose substituted | cytosol | 2.4.1.52 | 1598_.SBML_DOT__peg_._84 or 1598_.SBML_DOT__peg_._85 | -
rxn03463_c: rxn03463 | CMP-N-acetylneuraminate + GT1a <=> CMP + H+ + GQ1 | cytosol | 2.4.99.8 | 1598_.SBML_DOT__peg_._1209 | -
rxn00816_c: Lactose galactohydrolase | H2O + LACT <=> D-Glucose + Galactose | cytosol | 3.2.1.108, 3.2.1.23 | 1598_.SBML_DOT__peg_._301 or 1598_.SBML_DOT__peg_._1166 or 1598_.SBML_DOT__peg_._302 or 1598_.SBML_DOT__peg_._1166 | -
rxn08934_c: Maltodextrin glucosidase (maltopentaose) | H2O + Maltopentaose <=> D-Glucose + Maltotetraose | cytosol | - | 1598_.SBML_DOT__peg_._87 | -
rxn08935_c: Maltodextrin glucosidase (maltohexaose) | H2O + Maltohexaose <=> D-Glucose + Maltopentaose | cytosol | - | 1598_.SBML_DOT__peg_._87 | -
rxn08933_c: Maltodextrin glucosidase (maltotetraose) | H2O + Maltotetraose <=> D-Glucose + Amylotriose | cytosol | - | 1598_.SBML_DOT__peg_._87 | -
rxn00223_c: D-glucose aldose-ketose-isomerase | D-Glucose <=> D-Fructose | cytosol | 5.3.1.5 | 1598_.SBML_DOT__peg_._446 | -
rxn00547_c: ATP:D-fructose 6-phosphotransferase | ATP + D-Fructose <=> ADP + H+ + D-fructose-6-phosphate | cytosol | 2.7.1.1, 2.7.1.4 | 1598_.SBML_DOT__peg_._956 or 1598_.SBML_DOT__peg_._957 | -
rxn00557_c: ITP:D-fructose-6-phosphate 1-phosphotransferase | ITP + D-fructose-6-phosphate <=> H+ + IDP + D-fructose-1,6-bisphosphate | cytosol | 2.7.1.11 | 1598_.SBML_DOT__peg_._1318 or 1598_.SBML_DOT__peg_._1530 | -
rxn00556_c: UTP:D-fructose-6-phosphate 1-phosphotransferase | UTP + D-fructose-6-phosphate <=> UDP + H+ + D-fructose-1,6-bisphosphate | cytosol | 2.7.1.11 | 1598_.SBML_DOT__peg_._1318 or 1598_.SBML_DOT__peg_._1530 | -
rxn04043_c: ADP:D-fructose-6-phosphate 1-phosphotransferase | ADP + D-fructose-6-phosphate <=> AMP + 2 H+ + D-fructose-1,6-bisphosphate | cytosol | 2.7.1.146 | 1598_.SBML_DOT__peg_._1315 or 1598_.SBML_DOT__peg_._168 or 1598_.SBML_DOT__peg_._430 | -